KBase model GCF_000252855.1: Cysteine and methionine metabolism
Organism: Riemerella anatipestifer ATCC 11845 = DSM 15868
12 reactions and 9 genes.
The model file names no subsystems; reactions are grouped by the subsystem or pathway that their identifiers have in BiGG, VMH, KEGG or MetaCyc, so a group may be only a fragment of its pathway.

1. acetyl-CoA:L-serine O-acetyltransferase, EC 2.3.1.30
   Acetyl-CoA + L-Serine => CoA + O-Acetyl-L-serine  (cytosol)
   Genes: RA0C_RS09235

2. O3-acetyl-L-serine:hydrogen-sulfide 2-amino-2-carboxyethyltransferase, EC 2.5.1.47, 2.5.1.65
   H2S + O-Acetyl-L-serine => Acetate + L-Cysteine  (cytosol)
   Genes: RA0C_RS09240

3. Methylthioadenosine methylthioribohydrolase, EC 3.2.2.16, 3.2.2.9
   H2O + 5-Methylthioadenosine <=> Adenine + 5-Methylthio-D-ribose  (cytosol)
   Genes: RA0C_RS09430

4. S-Adenosyl-L-homocysteine homocysteinylribohydrolase, EC 3.2.2.9
   H2O + S-Adenosyl-homocysteine <=> Adenine + S-Ribosylhomocysteine  (cytosol)
   Genes: RA0C_RS09430

5. O-acetyl-L-homoserine:hydrogen sulfide S-(3-amino-3-carboxypropyl)transferase, EC 2.5.1.49, 4.2.99.10
   H2S + O-Acetyl-L-homoserine => Acetate + Homocysteine  (cytosol)
   Genes: RA0C_RS08985

6. 5-Methyltetrahydropteroyltri-L-glutamate:L-homocysteine S-methyltransferase, EC 2.1.1.14
   Homocysteine + 5-Methyltetrahydropteroyltri-L-glutamate <=> L-Methionine + Tetrahydropteroyltri-L-glutamate  (cytosol)
   Genes: RA0C_RS03495

7. ATP:L-methionine S-adenosyltransferase, EC 2.5.1.6
   H2O + ATP + L-Methionine => Phosphate + PPi + S-Adenosyl-L-methionine + H+  (cytosol)
   Genes: RA0C_RS08175

8. L-methionine:oxidized-thioredoxin S-oxidoreductase, EC 1.8.4.13, 1.8.4.14
   H2O + L-Methionine + trdox <=> L-Methionine S-oxide + trdrd  (cytosol)
   Genes: RA0C_RS06265

9. O-acetyl-L-homoserine acetate-lyase (L-homocysteine forming)
   H2S2O3 + O-Acetyl-L-homoserine + trdrd => Acetate + H+ + Sulfite + Homocysteine + trdox  (cytosol)
   Genes: RA0C_RS08985

10. 5-Methyltetrahydrofolate:L-homocysteine S-methyltransferase, EC 2.1.1.13
   Homocysteine + 5-Methyltetrahydrofolate <=> L-Methionine + Tetrahydrofolate  (cytosol)
   Genes: RA0C_RS10005 and RA0C_RS10000

11. Succinyl-CoA:L-homoserine O-succinyltransferase, EC 2.3.1.46
   Succinyl-CoA + L-Homoserine => CoA + O-Succinyl-L-homoserine  (cytosol)

12. O4-succinyl-L-homoserine:hydrogen sulfide S-(3-amino-3-carboxypropyl)transferase, EC 2.5.1.-, 2.5.1.48
   H2S + O-Succinyl-L-homoserine => Succinate + Homocysteine  (cytosol)
   Genes: RA0C_RS08985